One subsystem of AGORA2 Sarcina nov ERR1203932, a genome-scale metabolic model of Sarcina nov ERR1203932, version 2.01: 3 reactions and 2 genes.

reaction | equation | compartment | EC | gene rule | PMID
a-galactosidase (melibiose) | Water + Melibiose → D-Galactose + D-glucose | cytosol | 3.2.1.22 | ERR1203932.contigs.RAST.CDS.627 or ERR1203932.contigs.RAST.CDS.802 | -
a-galactosidase (stachyose) | Water + Stachyose ⇌ D-Galactose + Raffinose | cytosol | 3.2.1.22 | ERR1203932.contigs.RAST.CDS.627 or ERR1203932.contigs.RAST.CDS.802 | -
Raffinose galactohydrolase | Water + Raffinose → D-Galactose + Sucrose | cytosol | 3.2.1.22 | ERR1203932.contigs.RAST.CDS.802 or ERR1203932.contigs.RAST.CDS.627 | -

Genes: ERR1203932.contigs.RAST.CDS.627, ERR1203932.contigs.RAST.CDS.802

Subsystem: Plant polysaccharide degradation